One subsystem of Path2Models BMID000000141531, a genome-scale metabolic model of Methylotenera sp. (strain 301): 15 reactions and 19 genes.
The model assigns no subsystems; reactions are grouped by the KEGG pathway of their KEGG reaction, so a group may be only a fragment of its pathway. Arrows are two-way because the pipeline did not curate directions.

1. D-glucose-6-phosphate:NADP+ 1-oxidoreductase, EC 1.1.1.49
   H(+) + 6-O-phosphono-D-glucono-1,5-lactone + NADPH <=> NADP(+) + beta-D-glucose 6-phosphate(2-)  (intracellular)
   Genes: M301_1112 or MetaCyc_GHRP_1144_MONOMER

2. 6-phospho-D-gluconate:NADP+ 2-oxidoreductase (decarboxylating), EC 1.1.1.-, 1.1.1.44
   CO(2) + D-ribulose 5-phosphate(2-) + NADPH <=> 6-phosphonatooxy-D-gluconate + NADP(+)  (intracellular)
   Genes: M301_2666 or MetaCyc_GHRP_2718_MONOMER

3. Isocitrate:NADP+ oxidoreductase (decarboxylating), EC 1.1.1.42
   CO(2) + 2-oxoglutarate + NADPH <=> NADP(+) + isocitrate(3-)  (intracellular)
   Genes: M301_0605

4. glutathione:NADP+ oxidoreductase, EC 1.6.4.2, 1.8.1.7
   H(+) + glutathione disulfide(2-) + NADPH <=> NADP(+) + 2 glutathione  (intracellular)
   Genes: MetaCyc_GHRP_702_MONOMER

5. glutathione:hydrogen-peroxide oxidoreductase, EC 1.11.1.9
   hydrogen peroxide + 2 glutathione <=> glutathione disulfide(2-) + 2 H2O  (intracellular)
   Genes: M301_1560 or MetaCyc_GHRP_1601_MONOMER

6. glutathione:lipid-hydroperoxide oxidoreductase, EC 1.11.1.12
   lipid + glutathione disulfide(2-) + 2 H2O <=> alkyl hydroperoxide + 2 glutathione  (intracellular)
   Genes: MetaCyc_GHRP_1601_MONOMER

7. gamma-L-glutamyl-L-cysteine:glycine ligase (ADP-forming), EC 6.3.2.3
   H(+) + glutathione + ADP + phosphate <=> glycine + ATP + L-gamma-glutamyl-L-cysteinate(1-)  (intracellular)
   Genes: M301_2613 or MetaCyc_GHRP_2666_MONOMER

8. L-glutamate:L-cysteine gamma-ligase (ADP-forming), EC 6.3.2.2
   H(+) + L-gamma-glutamyl-L-cysteinate(1-) + ADP + phosphate <=> ATP + L-cysteine zwitterion + L-glutamate  (intracellular)
   Genes: M301_2612 or MetaCyc_GHRP_2665_MONOMER

9. L-cysteinylglycine dipeptidase, EC 3.4.11.1, 3.4.11.2, 3.4.11.23, 3.4.13.-, 3.4.13.18, 3.4.13.3
   H2O + L-cysteinylglycine <=> glycine + L-cysteine zwitterion  (intracellular)
   Genes: M301_0450 or M301_0276 or M301_0668

10. R04951, EC 3.4.11.1, 3.4.11.2, 3.4.11.23, 3.4.13.-
   H2O + R-S-Cysteinylglycine <=> S-alkyl-L-cysteine + glycine  (intracellular)
   Genes: M301_0450 or M301_0276 or M301_0668

11. RX:glutathione R-transferase, EC 2.5.1.18
   hexyl group + R-S-Glutathione <=> glutathione + RX  (intracellular)
   Genes: M301_0634

12. S-adenosylmethioninamine:spermidine 3-aminopropyltransferase, EC 2.5.1.16, 2.5.1.22
   H(+) + 5'-S-methyl-5'-thioadenosine + spermine(4+) <=> spermidine(3+) + S-adenosylmethioninaminium  (intracellular)
   Genes: M301_1644

13. S-adenosylmethioninamine:putrescine 3-aminopropyltransferase, EC 2.5.1.16
   H(+) + spermidine(3+) + 5'-S-methyl-5'-thioadenosine <=> putrescine + S-adenosylmethioninaminium  (intracellular)
   Genes: M301_1644 or MetaCyc_GHRP_1685_MONOMER

14. S-adenosylmethioninamine:cadaverine 3-aminopropyltransferase, EC 2.5.1.16
   H(+) + 5'-S-methyl-5'-thioadenosine + aminopropylcadaverine <=> S-adenosylmethioninaminium + cadaverine  (intracellular)
   Genes: M301_1644

15. L-ornithine carboxy-lyase (putrescine-forming), EC 4.1.1.17
   H(+) + L-ornithinium(1+) <=> putrescine + CO(2)  (intracellular)
   Genes: MetaCyc_GHRP_1141_MONOMER

Subsystem: Glutathione metabolism